One subsystem of Rectum.out.p_ctg.gfa.seq.fa.len.circular.fa.160 (ParkinsonLab/ChickenGIT_modeling), a genome-scale metabolic model of an organism or community that the file does not name: 50 reactions and 5 genes.

1. Dodecanoyl-[acyl-carrier protein]:malonyl-CoA C-acyltransferase(decarboxylating, oxoacyl- and enoyl-reducing), EC 2.3.1.85, 2.3.1.86
   H+ + NADH + (2E)-Dodecenoyl-[acp] -> NAD + Dodecanoyl-ACP  (cytosol)
   Genes: Rectum_out_p_ctg_gfa_seq_fa_len_circular_249473_250849 or Rectum_out_p_ctg_gfa_seq_fa_len_circular_905913_905146 or Rectum_out_p_ctg_gfa_seq_fa_len_circular_911723_911067
   KEGG R04724; MetaNetX MNXR109080

2. dodecanoyl-[acyl-carrier-protein]:malonyl-[acyl-carrier-protein] C-acyltransferase (decarboxylating), EC 2.3.1.179, 2.3.1.41
   H+ + Dodecanoyl-ACP + Malonyl-acyl-carrierprotein- -> CO2 + 3-oxotetradecanoyl-acp + ACP  (cytosol)
   Genes: Rectum_out_p_ctg_gfa_seq_fa_len_circular_249473_250849 or Rectum_out_p_ctg_gfa_seq_fa_len_circular_911040_909823 or Rectum_out_p_ctg_gfa_seq_fa_len_circular_911723_911067
   KEGG R04726; MetaNetX MNXR109082

3. (3R)-3-Hydroxybutanoyl-[acyl-carrier-protein] hydro-lyase, EC 4.2.1.59, 4.2.1.58, 4.2.1.60, 4.2.1.61
   (R)-3-Hydroxybutanoyl-[acyl-carrier protein] -> H2O + But-2-enoyl-[acyl-carrier protein]  (cytosol)
   KEGG R04428; MetaNetX MNXR94886

4. Butyryl-[acyl-carrier protein]:malonyl-CoA C-acyltransferase(decarboxylating, oxoacyl- and enoyl-reducing), EC 2.3.1.85, 2.3.1.86
   H+ + NADH + But-2-enoyl-[acyl-carrier protein] -> NAD + Butyryl-ACP  (cytosol)
   Genes: Rectum_out_p_ctg_gfa_seq_fa_len_circular_249473_250849 or Rectum_out_p_ctg_gfa_seq_fa_len_circular_905913_905146 or Rectum_out_p_ctg_gfa_seq_fa_len_circular_911723_911067
   KEGG R04429; MetaNetX MNXR108883

5. butyryl-[acyl-carrier protein]:malonyl-[acyl-carrier-protein] C-acyltransferase (decarboxylating), EC 2.3.1.179, 2.3.1.41
   H+ + Butyryl-ACP + Malonyl-acyl-carrierprotein- -> CO2 + 3-Oxohexanoyl-[acp] + ACP  (cytosol)
   Genes: Rectum_out_p_ctg_gfa_seq_fa_len_circular_249473_250849 or Rectum_out_p_ctg_gfa_seq_fa_len_circular_911040_909823 or Rectum_out_p_ctg_gfa_seq_fa_len_circular_911723_911067
   KEGG R04952; MetaNetX MNXR109245

6. 3-hydroxyacyl-[acyl-carrier-protein] dehydratase (n-C4:0), EC 4.2.1.59, 4.2.1.58, 4.2.1.60, 4.2.1.61
   (R)-3-Hydroxyacyl-[acyl-carrier protein] <-> H2O + But-2-enoyl-[acyl-carrier protein]  (cytosol)

7. (3R)-3-Hydroxybutanoyl-[acyl-carrier-protein] hydro-lyase, EC 2.3.1.85, 2.3.1.86
   D-3-Hydroxyhexanoyl-[acp] <-> H2O + (2E)-Hexenoyl-[acp]  (cytosol)
   Genes: Rectum_out_p_ctg_gfa_seq_fa_len_circular_249473_250849 or Rectum_out_p_ctg_gfa_seq_fa_len_circular_911723_911067
   KEGG R04954; MetaNetX MNXR94887

8. Hexanoyl-[acyl-carrier protein]:malonyl-CoA C-acyltransferase(decarboxylating, oxoacyl- and enoyl-reducing), EC 2.3.1.85, 2.3.1.86
   H+ + NADH + (2E)-Hexenoyl-[acp] -> NAD + Hexanoyl-ACP  (cytosol)
   Genes: Rectum_out_p_ctg_gfa_seq_fa_len_circular_249473_250849 or Rectum_out_p_ctg_gfa_seq_fa_len_circular_905913_905146 or Rectum_out_p_ctg_gfa_seq_fa_len_circular_911723_911067
   KEGG R04955; MetaNetX MNXR109246

9. hexanoyl-[acyl-carrier protein]:malonyl-[acyl-carrier-protein] C-acyltransferase (decarboxylating), EC 2.3.1.179, 2.3.1.41
   H+ + Hexanoyl-ACP + Malonyl-acyl-carrierprotein- -> CO2 + 3-oxooctanoyl-acp + ACP  (cytosol)
   Genes: Rectum_out_p_ctg_gfa_seq_fa_len_circular_249473_250849 or Rectum_out_p_ctg_gfa_seq_fa_len_circular_911040_909823 or Rectum_out_p_ctg_gfa_seq_fa_len_circular_911723_911067
   KEGG R04957; MetaNetX MNXR109248

10. (3R)-3-Hydroxypalmitoyl-[acyl-carrier-protein] hydro-lyase, EC 2.3.1.85, 2.3.1.86
   R-3-hydroxypalmitoyl-acyl-carrierprotein- <-> H2O + (2E)-Hexadecenoyl-[acp]  (cytosol)
   Genes: Rectum_out_p_ctg_gfa_seq_fa_len_circular_249473_250849 or Rectum_out_p_ctg_gfa_seq_fa_len_circular_911723_911067
   KEGG R04544; MetaNetX MNXR94881

11. Hexadecanoyl-[acyl-carrier protein]:malonyl-CoA C-acyltransferase(decarboxylating, oxoacyl- and enoyl-reducing), EC 2.3.1.85, 2.3.1.86
   H+ + NADH + (2E)-Hexadecenoyl-[acp] -> NAD + hexadecanoyl-acp  (cytosol)
   Genes: Rectum_out_p_ctg_gfa_seq_fa_len_circular_249473_250849 or Rectum_out_p_ctg_gfa_seq_fa_len_circular_905913_905146 or Rectum_out_p_ctg_gfa_seq_fa_len_circular_911723_911067
   KEGG R04969; MetaNetX MNXR109258

12. trans hexadecenoyl-[acp] reductase, EC 1.3.1.9
   H+ + NADH + (2E)-Hexadecenoyl-[acp] -> NAD + Palmitoyl-ACP  (cytosol)
   Genes: Rectum_out_p_ctg_gfa_seq_fa_len_circular_905913_905146

13. 3-oxoacyl-[acyl-carrier-protein] synthase (n-C18:0), EC 2.3.1.179, 2.3.1.41
   H+ + Malonyl-acyl-carrierprotein- + Palmitoyl-ACP -> CO2 + ACP + 3-Oxooctadecanoyl-[acyl-carrier protein]  (cytosol)
   Genes: Rectum_out_p_ctg_gfa_seq_fa_len_circular_911040_909823

14. (3R)-3-Hydroxybutanoyl-[acyl-carrier-protein] hydro-lyase, EC 2.3.1.85, 2.3.1.86
   (R)-3-Hydroxydecanoyl-[acyl-carrier protein] <-> H2O + (2E)-Decenoyl-[acp]  (cytosol)
   Genes: Rectum_out_p_ctg_gfa_seq_fa_len_circular_249473_250849 or Rectum_out_p_ctg_gfa_seq_fa_len_circular_911723_911067
   KEGG R04535; MetaNetX MNXR94876

15. Decanoyl-[acyl-carrier protein]:malonyl-CoA C-acyltransferase(decarboxylating, oxoacyl- and enoyl-reducing), EC 2.3.1.85, 2.3.1.86
   H+ + NADH + (2E)-Decenoyl-[acp] -> NAD + Decanoyl-ACP  (cytosol)
   Genes: Rectum_out_p_ctg_gfa_seq_fa_len_circular_249473_250849 or Rectum_out_p_ctg_gfa_seq_fa_len_circular_905913_905146 or Rectum_out_p_ctg_gfa_seq_fa_len_circular_911723_911067
   KEGG R04961; MetaNetX MNXR109252

16. Decanoyl-[acyl-carrier protein]:malonyl-[acyl-carrier-protein] C-acyltransferase (decarboxylating), EC 2.3.1.179, 2.3.1.41
   H+ + Decanoyl-ACP + Malonyl-acyl-carrierprotein- -> CO2 + 3-oxododecanoyl-acp + ACP  (cytosol)
   Genes: Rectum_out_p_ctg_gfa_seq_fa_len_circular_249473_250849 or Rectum_out_p_ctg_gfa_seq_fa_len_circular_911040_909823 or Rectum_out_p_ctg_gfa_seq_fa_len_circular_911723_911067
   KEGG R04963; MetaNetX MNXR109254

17. (3R)-3-Hydroxybutanoyl-[acyl-carrier-protein] hydro-lyase, EC 2.3.1.85, 2.3.1.86
   (R)-3-Hydroxyoctanoyl-[acyl-carrier protein] -> H2O + (2E)-Octenoyl-[acp]  (cytosol)
   Genes: Rectum_out_p_ctg_gfa_seq_fa_len_circular_249473_250849 or Rectum_out_p_ctg_gfa_seq_fa_len_circular_911723_911067
   KEGG R04537; MetaNetX MNXR94888

18. Octanoyl-[acyl-carrier protein]:malonyl-CoA C-acyltransferase(decarboxylating, oxoacyl- and enoyl-reducing), EC 2.3.1.85, 2.3.1.86
   H+ + NADH + (2E)-Octenoyl-[acp] -> NAD + Octanoyl-ACP  (cytosol)
   Genes: Rectum_out_p_ctg_gfa_seq_fa_len_circular_249473_250849 or Rectum_out_p_ctg_gfa_seq_fa_len_circular_905913_905146 or Rectum_out_p_ctg_gfa_seq_fa_len_circular_911723_911067
   KEGG R04958; MetaNetX MNXR109249

19. Octanoyl-[acyl-carrier protein]:malonyl-[acyl-carrier-protein] C-acyltransferase (decarboxylating), EC 2.3.1.179, 2.3.1.41
   H+ + Octanoyl-ACP + Malonyl-acyl-carrierprotein- -> CO2 + 3-oxodecanoyl-acp + ACP  (cytosol)
   Genes: Rectum_out_p_ctg_gfa_seq_fa_len_circular_249473_250849 or Rectum_out_p_ctg_gfa_seq_fa_len_circular_911040_909823 or Rectum_out_p_ctg_gfa_seq_fa_len_circular_911723_911067
   KEGG R04960; MetaNetX MNXR109251

20. (3R)-3-Hydroxypalmitoyl-[acyl-carrier-protein] hydro-lyase, EC 2.3.1.85, 2.3.1.86
   HMA <-> H2O + (2E)-Tetradecenoyl-[acp]  (cytosol)
   Genes: Rectum_out_p_ctg_gfa_seq_fa_len_circular_249473_250849 or Rectum_out_p_ctg_gfa_seq_fa_len_circular_911723_911067
   KEGG R04568; MetaNetX MNXR94879

21. Tetradecanoyl-[acyl-carrier protein]:malonyl-CoA C-acyltransferase(decarboxylating, oxoacyl- and enoyl-reducing), EC 2.3.1.85, 2.3.1.86
   H+ + NADH + (2E)-Tetradecenoyl-[acp] -> NAD + Myristoyl-ACP  (cytosol)
   Genes: Rectum_out_p_ctg_gfa_seq_fa_len_circular_249473_250849 or Rectum_out_p_ctg_gfa_seq_fa_len_circular_905913_905146 or Rectum_out_p_ctg_gfa_seq_fa_len_circular_911723_911067
   KEGG R04966; MetaNetX MNXR109255

22. Tetradecanoyl-[acyl-carrier protein]:malonyl-[acyl-carrier-protein] C-acyltransferase (decarboxylating), EC 2.3.1.179, 2.3.1.41
   H+ + Myristoyl-ACP + Malonyl-acyl-carrierprotein- -> CO2 + 3-oxohexadecanoyl-acp + ACP  (cytosol)
   Genes: Rectum_out_p_ctg_gfa_seq_fa_len_circular_249473_250849 or Rectum_out_p_ctg_gfa_seq_fa_len_circular_911040_909823 or Rectum_out_p_ctg_gfa_seq_fa_len_circular_911723_911067
   KEGG R04968; MetaNetX MNXR109257

23. acyl-[acyl-carrier-protein]:NAD+ oxidoreductase, EC 1.3.1.9
   H+ + NADH + trans-2,3-Dehydroacyl-[acyl-carrier protein] -> NAD + Acyl-[acyl-carrier protein]  (cytosol)
   Genes: Rectum_out_p_ctg_gfa_seq_fa_len_circular_905913_905146
   KEGG R01403; MetaNetX MNXR106970

24. (3R)-3-Hydroxypalmitoyl-[acyl-carrier protein] hydro-lyase, EC 4.2.1.59, 4.2.1.58, 4.2.1.60, 4.2.1.61
   R-3-hydroxypalmitoyl-acyl-carrierprotein- <-> H2O + 2-Hexadecenoyl-[acyl-carrier protein]  (cytosol)

25. rxn07579, EC 1.3.1.9
   H+ + NADH + (2E)-Octadecenoyl-[acp] -> NAD + Stearoyl-[acyl-carrier protein]  (cytosol)
   Genes: Rectum_out_p_ctg_gfa_seq_fa_len_circular_905913_905146
   KEGG R07765; MetaNetX MNXR111353

26. 3-hydroxyacyl-[acyl-carrier-protein] dehydratase (n-C12:1), EC 4.2.1.59, 4.2.1.58, 4.2.1.60, 4.2.1.61
   (R)-3-hydroxy-cis-dodec-5-enoyl-[acyl-carrier protein] -> H2O + trans-3-cis-5-dodecenoyl-[acyl-carrier protein]  (cytosol)

27. enoyl-[acyl-carrier-protein] reductase (NADH) (n-C12:1), EC 1.3.1.9
   H+ + NADH + trans-3-cis-5-dodecenoyl-[acyl-carrier protein] <-> NAD + cis-dodec-5-enoyl-[acyl-carrier protein]  (cytosol)
   Genes: Rectum_out_p_ctg_gfa_seq_fa_len_circular_905913_905146

28. 3-oxoacyl-[acyl-carrier-protein] synthase (n-C14:1), EC 2.3.1.179, 2.3.1.41
   H+ + Malonyl-acyl-carrierprotein- + cis-dodec-5-enoyl-[acyl-carrier protein] -> CO2 + ACP + 3-oxo-cis-myristol-7-eoyl-[acyl-carrier protein]  (cytosol)
   Genes: Rectum_out_p_ctg_gfa_seq_fa_len_circular_911040_909823

29. 3-hydroxyacyl-[acyl-carrier-protein] dehydratase (n-C14:1), EC 4.2.1.59, 4.2.1.58, 4.2.1.60, 4.2.1.61
   (R)-3-hydroxy-cis-myristol-7-eoyl-[acyl-carrier protein] -> H2O + trans-3-cis-7-myristoleoyl-[acyl-carrier protein]  (cytosol)

30. enoyl-[acyl-carrier-protein] reductase (NADH) (n-C14:1), EC 1.3.1.9
   H+ + NADH + trans-3-cis-7-myristoleoyl-[acyl-carrier protein] <-> NAD + Tetradecenoyl-ACP  (cytosol)
   Genes: Rectum_out_p_ctg_gfa_seq_fa_len_circular_905913_905146

31. 3-oxoacyl-[acyl-carrier-protein] synthase (n-C16:1), EC 2.3.1.179, 2.3.1.41
   H+ + Malonyl-acyl-carrierprotein- + Tetradecenoyl-ACP -> CO2 + ACP + 3-oxo-cis-palm-9-eoyl-[acyl-carrier protein]  (cytosol)
   Genes: Rectum_out_p_ctg_gfa_seq_fa_len_circular_911040_909823

32. 3-hydroxyacyl-[acyl-carrier-protein] dehydratase (n-C16:1), EC 4.2.1.59, 4.2.1.58, 4.2.1.60, 4.2.1.61
   (R)-3-hydroxy-cis-palm-9-eoyl-[acyl-carrier protein] -> H2O + trans-3-cis-9-palmitoleoyl-[acyl-carrier protein]  (cytosol)

33. enoyl-[acyl-carrier-protein] reductase (NADH) (n-C16:1), EC 1.3.1.9
   H+ + NADH + trans-3-cis-9-palmitoleoyl-[acyl-carrier protein] <-> NAD + Hexadecenoyl-ACP  (cytosol)
   Genes: Rectum_out_p_ctg_gfa_seq_fa_len_circular_905913_905146

34. 3-oxoacyl-[acyl-carrier-protein] synthase (n-C18:1), EC 2.3.1.179, 2.3.1.41
   H+ + Malonyl-acyl-carrierprotein- + Hexadecenoyl-ACP -> CO2 + ACP + 3-oxo-cis-vacc-11-enoyl-[acyl-carrier protein]  (cytosol)
   Genes: Rectum_out_p_ctg_gfa_seq_fa_len_circular_911040_909823

35. 3-hydroxyacyl-[acyl-carrier-protein] dehydratase (n-C18:0), EC 4.2.1.59, 4.2.1.58, 4.2.1.60, 4.2.1.61
   R-3-Hydroxyoctadecanoyl-acyl-carrierprotein- -> H2O + trans-octadec-2-enoyl-[acyl-carrier protein]  (cytosol)
   KEGG R07764; MetaNetX MNXR94883

36. 3-hydroxyacyl-[acyl-carrier-protein] dehydratase (n-C18:1), EC 4.2.1.59, 4.2.1.58, 4.2.1.60, 4.2.1.61
   (R)-3-hydroxy-cis-vacc-11-enoyl-[acyl-carrier protein] -> H2O + trans-3-cis-11-vacceoyl-[acyl-carrier protein]  (cytosol)

37. enoyl-[acyl-carrier-protein] reductase (NADH) (n-C18:1), EC 1.3.1.9
   H+ + NADH + trans-3-cis-11-vacceoyl-[acyl-carrier protein] <-> NAD + Octadecenoyl-ACP  (cytosol)
   Genes: Rectum_out_p_ctg_gfa_seq_fa_len_circular_905913_905146

38. 3-oxoacyl-[acyl-carrier-protein] synthase (n-C12:1), EC 2.3.1.179, 2.3.1.41
   H+ + Malonyl-acyl-carrierprotein- + cis-dec-3-enoyl-[acyl-carrier protein] -> CO2 + ACP + 3-oxo-cis-dodec-5-enoyl-[acyl-carrier protein]  (cytosol)
   Genes: Rectum_out_p_ctg_gfa_seq_fa_len_circular_911040_909823

39. acyl-CoA oxidase (octadecanoyl-CoA), peroxisomal, EC 1.3.3.6
   H+ + O2 + strcoa -> H2O2 + (2E)-Octadecenoyl-CoA  (cytosol)
   Genes: Rectum_out_p_ctg_gfa_seq_fa_len_circular_905087_904044

40. acyl-CoA oxidase (hexadecanoyl-CoA), peroxisomal, EC 1.3.3.6
   O2 + Palmitoyl-CoA -> H2O2 + (2E)-Hexadecenoyl-CoA  (cytosol)
   Genes: Rectum_out_p_ctg_gfa_seq_fa_len_circular_905087_904044

41. acyl-CoA oxidase, EC 1.3.3.6
   O2 + Myristoyl-CoA -> H2O2 + (2E)-Tetradecenoyl-CoA  (cytosol)
   Genes: Rectum_out_p_ctg_gfa_seq_fa_len_circular_905087_904044

42. acyl-CoA oxidase (dodecanoyl-CoA), peroxisomal, EC 1.3.3.6
   O2 + Lauroyl-CoA -> H2O2 + (2E)-Dodecenoyl-CoA  (cytosol)
   Genes: Rectum_out_p_ctg_gfa_seq_fa_len_circular_905087_904044

43. acyl-CoA oxidase (decanoyl-CoA), peroxisomal, EC 1.3.3.6
   O2 + Decanoyl-CoA -> H2O2 + (2E)-Decenoyl-CoA  (cytosol)
   Genes: Rectum_out_p_ctg_gfa_seq_fa_len_circular_905087_904044

44. b-ketoacyl synthetase (Iso-C14:0), EC 2.3.1.179, 2.3.1.41
   12 H+ + 8 NADPH + 4 Malonyl-acyl-carrierprotein- + Iso-C6:0 ACP -> 4 H2O + 4 CO2 + 8 NADP + 4 ACP + Iso-C14:0 ACP  (cytosol)
   Genes: Rectum_out_p_ctg_gfa_seq_fa_len_circular_911040_909823

45. b-ketoacyl synthetase (Iso-C15:0), EC 2.3.1.179, 2.3.1.41
   12 H+ + 8 NADPH + 4 Malonyl-acyl-carrierprotein- + Iso-C7:0 ACP -> 4 H2O + 4 CO2 + 8 NADP + 4 ACP + iso-C15:0 ACP  (cytosol)
   Genes: Rectum_out_p_ctg_gfa_seq_fa_len_circular_911040_909823

46. b-ketoacyl synthetase (C15:0), EC 2.3.1.179, 2.3.1.41
   15 H+ + 10 NADPH + 5 Malonyl-acyl-carrierprotein- + Fatty Acid (n-C5:0 ACP) -> 5 H2O + 5 CO2 + 10 NADP + 5 ACP + pentadecanoyl-ACP (n-C15:0ACP)  (cytosol)
   Genes: Rectum_out_p_ctg_gfa_seq_fa_len_circular_911040_909823

47. b-ketoacyl synthetase (Iso-C16:0), EC 2.3.1.179, 2.3.1.41
   15 H+ + 10 NADPH + 5 Malonyl-acyl-carrierprotein- + Iso-C6:0 ACP -> 5 H2O + 5 CO2 + 10 NADP + 5 ACP + Iso-C16:0 ACP  (cytosol)
   Genes: Rectum_out_p_ctg_gfa_seq_fa_len_circular_911040_909823

48. b-ketoacyl synthetase (C17:0), EC 2.3.1.179, 2.3.1.41
   18 H+ + 12 NADPH + 6 Malonyl-acyl-carrierprotein- + Fatty Acid (n-C5:0 ACP) -> 6 H2O + 6 CO2 + 12 NADP + 6 ACP + heptadecanoyl-ACP (n-C17:0ACP)  (cytosol)
   Genes: Rectum_out_p_ctg_gfa_seq_fa_len_circular_911040_909823

49. MALONYL-ACPDECARBOX-RXN, EC 2.3.1.179, 2.3.1.41
   H+ + Malonyl-acyl-carrierprotein- -> CO2 + Acetyl-ACP  (cytosol)
   Genes: Rectum_out_p_ctg_gfa_seq_fa_len_circular_911040_909823

50. Acyl-[acyl-carrier-protein]:malonyl-[acyl-carrier-protein] C-acyltransferase (decarboxylating), EC 2.3.1.179, 2.3.1.41
   H+ + Malonyl-acyl-carrierprotein- + Acetyl-ACP -> CO2 + Acetoacetyl-ACP + ACP  (cytosol)
   Genes: Rectum_out_p_ctg_gfa_seq_fa_len_circular_249473_250849 or Rectum_out_p_ctg_gfa_seq_fa_len_circular_911040_909823 or Rectum_out_p_ctg_gfa_seq_fa_len_circular_911723_911067
   KEGG R04355; MetaNetX MNXR100912

Subsystem: (5Z)-dodecenoate biosynthesis II